Fatty acid elongation in Lacticaseibacillus rhamnosus
Subsystem of Lactobacillus rhamnosus strain LR5 (Tjmoutinho/Lactobacillus), a genome-scale metabolic model of Lacticaseibacillus rhamnosus. It holds 6 reactions and 1 gene.
The model file names no subsystems; reactions are grouped by the subsystem or pathway that their identifiers have in BiGG, VMH, KEGG or MetaCyc, so a group may be only a fragment of its pathway.

- Acetyl-CoA + Hexanoyl-CoA ⇌ CoA + 3-Oxooctanoyl-CoA in the cytosol. Hexanoyl-CoA:acetyl-CoA C-acyltransferase (EC 2.3.1.16), encoded by 47715_._310_._peg_._1759.
- Acetyl-CoA + Octanoyl-CoA ⇌ CoA + 3-Oxodecanoyl-CoA in the cytosol. Octanoyl-CoA:acetyl-CoA C-acyltransferase (EC 2.3.1.16), encoded by 47715_._310_._peg_._1759.
- Acetyl-CoA + Myristoyl-CoA ⇌ CoA + 3-Oxopalmitoyl-CoA in the cytosol. myristoyl-CoA:acetylCoA C-myristoyltransferase (EC 2.3.1.155, 2.3.1.16), encoded by 47715_._310_._peg_._1759.
- Acetyl-CoA + Decanoyl-CoA ⇌ CoA + 3-Oxododecanoyl-CoA in the cytosol. Decanoyl-CoA:acetyl-CoA C-acyltransferase (EC 2.3.1.16), encoded by 47715_._310_._peg_._1759.
- Acetyl-CoA + Butyryl-CoA ⇌ CoA + 3-Oxohexanoyl-CoA in the cytosol. butanoyl-CoA:acetyl-CoA C-butanoyltransferase (EC 2.3.1.16, 2.3.1.9), encoded by 47715_._310_._peg_._1759 or 47715_._310_._peg_._1759.
- Acetyl-CoA + Lauroyl-CoA ⇌ CoA + 3-Oxotetradecanoyl-CoA in the cytosol. Lauroyl-CoA:acetyl-CoA C-acyltransferase (EC 2.3.1.16), encoded by 47715_._310_._peg_._1759.